Organism: Rattus norvegicus
Category: Metabolite Pathway / Metabolic
Propagated by homology from SMP0017446

Description
A triglyceride (TG, triacylglycerol, TAG, or triacylglyceride) is an ester derived from glycerol and three fatty acids. Triglycerides are the main constituents of body fat in humans and other animals, as well as vegetable fat. They are also present in the blood to enable the bidirectional transference of adipose fat and blood glucose from the liver, and are a major component of human skin oils. (Wikipedia) De novo biosynthesis of triglycerides is also known as the phosphatidic acid pathway, and it is mainly associated with the liver and adipose tissue. All membrane-localized enzymes are coloured dark green in the image. First, dihydroxyacetone phosphate (or glycerone phosphate) from glycolysis is used by the cytosolic enzyme glycerol-3-phosphate dehydrogenase [NAD(+)] to synthesize sn-glycerol 3-phosphate. Second, the mitochondrial outer membrane enzyme glycerol-3-phosphate acyltransferase esterifies an acyl-group to the sn-1 position of sn-glycerol 3-phosphate to form 1-acyl-sn-glycerol 3-phosphate (lysophosphatidic acid or LPA). The next three steps are localized to the endoplasmic reticulum membrane. The enzyme 1-acyl-sn-glycerol-3-phosphate acyltransferase converts LPA into phosphatidic acid (1,2-diacyl-sn-glycerol 3-phosphate) by esterifying an acyl-group to the sn-2 position of the glycerol backbone. Next, magnesium-dependent phosphatidate phosphatase catalyzes the conversion of phosphatidic acid into diacylglycerol. Last, the enzyme diacylglycerol O-acyltransferase synthesizes triacylglycerol from diacylglycerol and a fatty acyl-CoA.

Reactions among these elements
1. Dihydroxyacetone phosphate + NADH => Glycerol 3-phosphate + NAD; catalyst: Glycerol-3-phosphate dehydrogenase [NAD(+)], cytoplasmic
2. Pentadecanoyl-CoA + Glycerol 3-phosphate => Coenzyme A + LysoPA(15:0/0:0); catalyst: Glycerol-3-phosphate acyltransferase (Gpat2), glycerol-3-phosphate acyltransferase
3. LysoPA(15:0/0:0) + Osbondoyl-CoA => Coenzyme A + PA(15:0/22:5(4Z,7Z,10Z,13Z,16Z)); catalyst: 1-Acyl-sn-glycerol-3-phosphate acyltransferase
4. PA(15:0/22:5(4Z,7Z,10Z,13Z,16Z)) + Water => DG(15:0/22:5(4Z,7Z,10Z,13Z,16Z)/0:0) + Phosphate; catalyst: Phosphatidate phosphatase
5. DG(15:0/22:5(4Z,7Z,10Z,13Z,16Z)/0:0) + Linoleoyl-CoA => TG(15:0/22:5(4Z,7Z,10Z,13Z,16Z)/18:2(9Z,12Z)) + Coenzyme A; catalyst: Diacylglycerol O-acyltransferase

Proteins
Glycerol-3-phosphate dehydrogenase [NAD(+)], cytoplasmic (Gpd1, Q5I0F4)

Metabolites
Coenzyme A; DG(15:0/22:5(4Z,7Z,10Z,13Z,16Z)/0:0); Dihydroxyacetone phosphate; Glycerol 3-phosphate; Hydrogen Ion; Linoleoyl-CoA; LysoPA(15:0/0:0); NAD; NADH; Osbondoyl-CoA; PA(15:0/22:5(4Z,7Z,10Z,13Z,16Z)); Pentadecanoyl-CoA; Phosphate; TG(15:0/22:5(4Z,7Z,10Z,13Z,16Z)/18:2(9Z,12Z)); Water

References
PMID 15057822, PMID 22673903

Pathway: De Novo Triacylglycerol Biosynthesis TG(15:0/22:5(4Z,7Z,10Z,13Z,16Z)/18:2(9Z,12Z)) (SMP0167979)